Galactose metabolism in Enterococcus faecium D344SRF
Subsystem of AGORA2 Enterococcus faecium D344SRF, a genome-scale metabolic model of Enterococcus faecium D344SRF, version 2.01. It holds 14 reactions and 21 genes.

1. 6-phospho-beta-galactosidase, EC 3.2.1.85
   H2O + Lactose 6-phosphate <-> 6-Phospho-D-galactose + D-glucose  (cytosol)

2. 6-phospho-beta-galactosidase, EC 3.2.1.85
   H2O + Lactose 6-phosphate <-> 6-Phospho-D-galactose + beta D-glucose  (cytosol)
   Genes: EDAG_RS16980 or WP_002297376.1

3. galactose-6-phosphate isomerase, EC 5.3.1.26
   6-Phospho-D-galactose <-> D-Tagatose 6-phosphate  (cytosol)
   Genes: WP_002297697.1 or EDAG_RS11290

4. 3-Ketolactose galactohydrolase
   3-Ketolactose + H2O <-> 3-Keto-beta-D-galactose + beta D-glucose  (cytosol)
   Genes: E6A31_RS07475

5. Digalactosyl-diacylglycerol galactohydrolase
   Digalactosyl-diacylglycerol + H2O <-> D-Galactosyldiacylglycerol + D-Galactose  (cytosol)
   Genes: WP_002296810.1 or WP_002296814.1

6. Epimelibiose galactohydrolase
   Epimelibiose + H2O <-> D-Galactose + D-Mannose  (cytosol)
   Genes: WP_002296814.1 or WP_002296810.1

7. Galactokinase, EC 2.7.1.6
   ATP + D-Galactose -> ADP + D-galactopyranose 1-phosphate + H+  (cytosol)
   Genes: EDAG_RS14960 or E6A31_RS02120

8. Galactose-1-Phosphate Uridylyltransferase, EC 2.7.7.10, 2.7.7.64
   D-galactopyranose 1-phosphate + H+ + UTP <-> Diphosphate + UDP-D-galactose(2-)  (cytosol)
   Genes: EDAG_RS14285 or WP_002317798.1

9. UDPglucose 4-Epimerase, EC 5.1.3.2
   UDPglucose <-> UDP-D-galactose(2-)  (cytosol)
   Genes: WP_002299699.1 or EDAG_RS16885 or EDAG_RS09060 or EDAG_RS14290

10. UDPglucose-Hexose-1-Phosphate Uridylyltransferase, EC 2.7.7.12
   D-galactopyranose 1-phosphate + UDPglucose <-> D-Glucose 1-phosphate + UDP-D-galactose(2-)  (cytosol)

11. UTP-Glucose-1-Phosphate Uridylyltransferase, EC 2.7.7.9
   D-Glucose 1-phosphate + H+ + UTP <-> Diphosphate + UDPglucose  (cytosol)
   Genes: galU or EDAG_RS13665 or galU or EDAG_RS16000

12. b-galactosidase, EC 3.2.1.23
   H2O + Lactose -> D-Galactose + D-glucose  (cytosol)
   Genes: EDAG_RS12645 or E6A31_RS07475 or EDAG_RS12650 or E6A31_RS07475

13. 1,4-Lactone hydroxyacylhydrolase
   1,4-Lactone + H2O <-> 4-Hydroxyacid + H+  (cytosol)
   Genes: pth

14. Tagatose-bisphosphate aldolase, EC 4.1.2.40
   D-Tagatose 1,6-biphosphate <-> Dihydroxyacetone phosphate + Glyceraldehyde 3-phosphate  (cytosol)

Genes: EDAG_RS16980, WP_002297376.1, WP_002296810.1, WP_002296814.1, WP_002297697.1, EDAG_RS11290, EDAG_RS14960, E6A31_RS02120, EDAG_RS14285, WP_002317798.1, galU, EDAG_RS13665, EDAG_RS16000, E6A31_RS07475, EDAG_RS12645, EDAG_RS12650, pth, WP_002299699.1, EDAG_RS16885, EDAG_RS09060, EDAG_RS14290